SRR22360817_bin.3 (ParkinsonLab/Chicken_microbiome): Arginine and proline metabolism
Organism: an organism or community that the file does not name
5 reactions.
The model file names no subsystems; reactions are grouped by the subsystem or pathway that their identifiers have in BiGG, VMH, KEGG or MetaCyc, so a group may be only a fragment of its pathway.

reaction | equation | compartment | EC | gene rule | PMID
rxn00395_c0: L-Arginine iminohydrolase | H2O + L-Arginine => NH3 + Citrulline | cytosol | 3.5.3.6 | - | -
rxn01019_c0: Carbamoyl-phosphate:L-ornithine carbamoyltransferase | Carbamoylphosphate + Ornithine <=> Phosphate + H+ + Citrulline | cytosol | 2.1.3.3 | - | -
rxn00470_c0: L-ornithine carboxy-lyase (putrescine-forming) | H+ + Ornithine => CO2 + Putrescine | cytosol | 4.1.1.17 | - | -
rxn15947_c0: carboxyspermidine:NADP+ oxidoreductase | H+ + NADPH + L-Aspartate4-semialdehyde + Putrescine <=> H2O + NADP + (2S)-2-amino-5-[(3-aminopropyl)amino]pentanoate | cytosol | 1.5.1.-, 1.5.1.43 | - | -
rxn15949_c0: carboxyspermidine carboxy-lyase (spermidine-forming) | H+ + (2S)-2-amino-5-[(3-aminopropyl)amino]pentanoate => CO2 + Spermidine | cytosol | 4.1.1.-, 4.1.1.96 | - | -